One subsystem of AGORA2 Providencia rettgeri DSM 1131, a genome-scale metabolic model of Providencia rettgeri DSM 1131, version 2.01: 18 reactions and 7 genes.
Reactions are grouped by the subsystem they have in other AGORA2 strains.

reaction | equation | compartment | EC | gene rule | PMID
Hydrolysis of L-alanyl-L-aspartate | L-alanyl-L-aspartate + H2O <-> L-alanine + L-aspartate | cytoplasm | 3.4.11.23 | 521000.6.peg.110 or 521000.6.peg.2796 or 521000.6.peg.30 or 521000.6.peg.30 or 521000.6.peg.3353 or 521000.6.peg.3710 or 521000.6.peg.607 or 521000.6.peg.769 | -
Hydrolysis of L-alanyl-L-glutamine | L-alanyl-L-glutamine + H2O <-> L-alanine + L-glutamine | cytoplasm | 3.4.11.23 | 521000.6.peg.110 or 521000.6.peg.2796 or 521000.6.peg.30 or 521000.6.peg.30 or 521000.6.peg.3353 or 521000.6.peg.3710 or 521000.6.peg.607 or 521000.6.peg.769 | -
Hydrolysis of L-alanyl-L-glutamate | L-alanyl-L-glutamate + H2O <-> L-alanine + L-glutamate | cytoplasm | 3.4.11.23 | 521000.6.peg.110 or 521000.6.peg.2796 or 521000.6.peg.30 or 521000.6.peg.30 or 521000.6.peg.3353 or 521000.6.peg.3710 or 521000.6.peg.607 or 521000.6.peg.769 | -
Hydrolysis of L-alanylglycine | L-alanylglycine + H2O <-> L-alanine + Glycine | cytoplasm | 3.4.11.23 | 521000.6.peg.110 or 521000.6.peg.2796 or 521000.6.peg.30 or 521000.6.peg.30 or 521000.6.peg.3353 or 521000.6.peg.3710 or 521000.6.peg.607 or 521000.6.peg.769 | -
Hydrolysis of L-alanyl-L-histidine | L-alanyl-L-histidine + H2O <-> L-alanine + L-histidine | cytoplasm | 3.4.11.23 | 521000.6.peg.110 or 521000.6.peg.2796 or 521000.6.peg.30 or 521000.6.peg.30 or 521000.6.peg.3353 or 521000.6.peg.3710 or 521000.6.peg.607 or 521000.6.peg.769 | -
Hydrolysis of L-alanyl-L-leucine | L-alanyl-L-leucine + H2O <-> L-alanine + L-leucine | cytoplasm | 3.4.11.23 | 521000.6.peg.110 or 521000.6.peg.2796 or 521000.6.peg.30 or 521000.6.peg.30 or 521000.6.peg.3353 or 521000.6.peg.3710 or 521000.6.peg.607 or 521000.6.peg.769 | -
Hydrolysis of L-alanyl-L-threonine | L-alanyl-L-threonine + H2O <-> L-alanine + L-threonine | cytoplasm | 3.4.11.23 | 521000.6.peg.110 or 521000.6.peg.2796 or 521000.6.peg.30 or 521000.6.peg.30 or 521000.6.peg.3353 or 521000.6.peg.3710 or 521000.6.peg.607 or 521000.6.peg.769 | -
Hydrolysis of L-methionyl-L-alanine | H2O + L-methionyl-L-alanine <-> L-alanine + L-methionine | cytoplasm | 3.4.11.23 | 521000.6.peg.110 or 521000.6.peg.2796 or 521000.6.peg.30 or 521000.6.peg.30 or 521000.6.peg.3353 or 521000.6.peg.3710 or 521000.6.peg.607 or 521000.6.peg.769 | -
Hydrolysis of Glycyl-L-methionine | Glycyl-L-methionine + H2O <-> Glycine + L-methionine | cytoplasm | 3.4.11.23 | 521000.6.peg.110 or 521000.6.peg.2796 or 521000.6.peg.30 or 521000.6.peg.30 or 521000.6.peg.3353 or 521000.6.peg.3710 or 521000.6.peg.607 or 521000.6.peg.769 | -
Hydrolysis of Glycyl-L-asparagine | Glycyl-L-asparagine + H2O <-> L-asparagine + Glycine | cytoplasm | 3.4.11.23 | 521000.6.peg.110 or 521000.6.peg.2796 or 521000.6.peg.30 or 521000.6.peg.30 or 521000.6.peg.3353 or 521000.6.peg.3710 or 521000.6.peg.607 or 521000.6.peg.769 | -
Hydrolysis of Glycyl-L-aspartate | Glycyl-L-aspartate + H2O <-> L-aspartate + Glycine | cytoplasm | 3.4.11.23 | 521000.6.peg.110 or 521000.6.peg.2796 or 521000.6.peg.30 or 521000.6.peg.30 or 521000.6.peg.3353 or 521000.6.peg.3710 or 521000.6.peg.607 or 521000.6.peg.769 | -
Hydrolysis of Glycyl-L-glutamine | Glycyl-L-glutamine + H2O <-> L-glutamine + Glycine | cytoplasm | 3.4.11.23 | 521000.6.peg.110 or 521000.6.peg.2796 or 521000.6.peg.30 or 521000.6.peg.30 or 521000.6.peg.3353 or 521000.6.peg.3710 or 521000.6.peg.607 or 521000.6.peg.769 | -
Hydrolysis of Glycyl-L-glutamate | Glycyl-L-glutamate + H2O <-> L-glutamate + Glycine | cytoplasm | 3.4.11.23 | 521000.6.peg.110 or 521000.6.peg.2796 or 521000.6.peg.30 or 521000.6.peg.30 or 521000.6.peg.3353 or 521000.6.peg.3710 or 521000.6.peg.607 or 521000.6.peg.769 | -
Hydrolysis of Glycylleucine | Glycylleucine + H2O <-> Glycine + L-leucine | cytoplasm | 3.4.11.2 | 521000.6.peg.110 or 521000.6.peg.2796 or 521000.6.peg.30 or 521000.6.peg.30 or 521000.6.peg.3353 or 521000.6.peg.3710 or 521000.6.peg.607 or 521000.6.peg.769 | -
Hydrolysis of Glycylphenylalanine | Glycylphenylalanine + H2O <-> Glycine + L-phenylalanine | cytoplasm | 3.4.11.2 | 521000.6.peg.110 or 521000.6.peg.2796 or 521000.6.peg.30 or 521000.6.peg.30 or 521000.6.peg.3353 or 521000.6.peg.3710 or 521000.6.peg.607 or 521000.6.peg.769 | -
Hydrolysis of Prolylglycine | Glycylproline + H2O <-> Glycine + L-proline | cytoplasm | 3.4.13.18 | 521000.6.peg.110 or 521000.6.peg.2796 or 521000.6.peg.30 or 521000.6.peg.30 or 521000.6.peg.3353 or 521000.6.peg.3710 or 521000.6.peg.607 or 521000.6.peg.769 | -
Hydrolysis of Glycyl-L-tyrosine | Glycyl-L-tyrosine + H2O <-> Glycine + L-tyrosine | cytoplasm | 3.4.11.23 | 521000.6.peg.110 or 521000.6.peg.2796 or 521000.6.peg.30 or 521000.6.peg.30 or 521000.6.peg.3353 or 521000.6.peg.3710 or 521000.6.peg.607 or 521000.6.peg.769 | -
Gly-Cys aminopeptidase | Gly-Cys + H2O -> L-cysteine + Glycine | cytoplasm | - | 521000.6.peg.110 or 521000.6.peg.2796 or 521000.6.peg.30 or 521000.6.peg.30 or 521000.6.peg.3353 or 521000.6.peg.3710 or 521000.6.peg.607 or 521000.6.peg.769 | -

Subsystem: Peptide metabolism